Pathway: Thiamine metabolism - Bifidobacterium breve 689b
KEGG pathway bbrv00730
Organism: Bifidobacterium breve 689b (Prokaryotes > Bacteria > Actinomycetota > Bifidobacterium)
Derived from the reference map by orthology, which does not show that the pathway is active here.
Class: Metabolism > Metabolism of cofactors and vitamins

## Thiamine salvage pathway, HMP/HET => TMP (module M00899, partly present)
(1) 5-(2-Hydroxyethyl)-4-methylthiazole => 4-Methyl-5-(2-phosphooxyethyl)thiazole. ATP + 5-(2-Hydroxyethyl)-4-methylthiazole <=> ADP + 4-Methyl-5-(2-phosphooxyethyl)thiazole (R04448, EC 2.7.1.50). Catalysed by hydroxyethylthiazole kinase: B689b_1337.
(2) New starting compound: 4-Amino-5-hydroxymethyl-2-methylpyrimidine => 4-Amino-2-methyl-5-(phosphooxymethyl)pyrimidine. ATP + 4-Amino-5-hydroxymethyl-2-methylpyrimidine <=> ADP + 4-Amino-2-methyl-5-(phosphooxymethyl)pyrimidine (R03471, EC 2.7.1.49). Catalysed by hydroxymethylpyrimidine/phosphomethylpyrimidine kinase: B689b_1340.
(3) 4-Amino-2-methyl-5-(phosphooxymethyl)pyrimidine => 4-Amino-5-hydroxymethyl-2-methylpyrimidine diphosphate. ATP + 4-Amino-2-methyl-5-(phosphooxymethyl)pyrimidine <=> ADP + 4-Amino-5-hydroxymethyl-2-methylpyrimidine diphosphate (R04509, EC 2.7.4.7). Catalysed by hydroxymethylpyrimidine/phosphomethylpyrimidine kinase: B689b_1340.
(4) 4-Amino-5-hydroxymethyl-2-methylpyrimidine diphosphate + 4-Methyl-5-(2-phosphooxyethyl)thiazole => Thiamin monophosphate. Reaction R03223. No gene is listed for this step.

## Further reactions
* 1-Deoxy-D-xylulose 5-phosphate + Iminoglycine + Thiocarboxy-[sulfur-carrier protein] => 2-[(2R,5Z)-2-Carboxy-4-methylthiazol-5(2H)-ylidene]ethyl phosphate. 1-Deoxy-D-xylulose 5-phosphate + Iminoglycine + Thiocarboxy-[sulfur-carrier protein] <=> 2-[(2R,5Z)-2-Carboxy-4-methylthiazol-5(2H)-ylidene]ethyl phosphate + Sulfur-carrier protein + 2 H2O (R10247, EC 2.8.1.10). Catalysed by thiazole synthase: B689b_0708.
* Aminoimidazole ribotide => 4-Amino-2-methyl-5-(phosphooxymethyl)pyrimidine. Aminoimidazole ribotide + S-Adenosyl-L-methionine <=> 4-Amino-2-methyl-5-(phosphooxymethyl)pyrimidine + 5'-Deoxyadenosine + L-Methionine + Formate + CO (R03472, EC 4.1.99.17). Catalysed by phosphomethylpyrimidine synthase: B689b_1338.
* Thiamine => Thiamin diphosphate. ATP + Thiamine <=> AMP + Thiamin diphosphate (R00619, EC 2.7.6.2). Catalysed by thiamine pyrophosphokinase: B689b_1261.
* Thiamin diphosphate => Thiamin triphosphate. Thiamin diphosphate + ADP <=> Thiamin triphosphate + AMP (R11319, EC 2.7.4.3). Catalysed by adenylate kinase: B689b_1649.
* Thiamine => 4-Amino-5-hydroxymethyl-2-methylpyrimidine + 5-(2-Hydroxyethyl)-4-methylthiazole. Thiamine + H2O <=> 4-Amino-5-hydroxymethyl-2-methylpyrimidine + 5-(2-Hydroxyethyl)-4-methylthiazole + H+ (R02133, EC 3.5.99.2). Catalysed by thiaminase (transcriptional activator TenA): B689b_0975.
* 4-Amino-5-aminomethyl-2-methylpyrimidine => 4-Amino-5-hydroxymethyl-2-methylpyrimidine. 4-Amino-5-aminomethyl-2-methylpyrimidine + H2O <=> 4-Amino-5-hydroxymethyl-2-methylpyrimidine + Ammonia (R09993, EC 3.5.99.2). Catalysed by thiaminase (transcriptional activator TenA): B689b_0975.
* D-Glyceraldehyde 3-phosphate + Pyruvate => 1-Deoxy-D-xylulose 5-phosphate. Pyruvate + D-Glyceraldehyde 3-phosphate <=> 1-Deoxy-D-xylulose 5-phosphate + CO2 (R05636, EC 2.2.1.7). Catalysed by 1-deoxy-D-xylulose-5-phosphate synthase: B689b_0562.
* [Enzyme]-cysteine + L-Cysteine => [Enzyme]-S-sulfanylcysteine. [Enzyme]-cysteine + L-Cysteine <=> [Enzyme]-S-sulfanylcysteine + L-Alanine (R07460, EC 2.8.1.7). Catalysed by cysteine desulfurase: B689b_1244.
